AGORA2 Streptococcus pneumoniae 7533 05: Terpenoid backbone biosynthesis
Organism: Streptococcus pneumoniae 7533 05
9 reactions and 1 gene.

reaction | equation | compartment | EC | gene rule | PMID
1-deoxy-D-xylulose 5-phosphate synthase | Glyceraldehyde 3-phosphate + proton + Pyruvate => Carbon dioxide + 1-deoxy-D-xylulose 5-phosphate | cytosol | 4.1.3.37 | - | -
1-deoxy-D-xylulose reductoisomerase | 1-deoxy-D-xylulose 5-phosphate + proton + Nicotinamide adenine dinucleotide phosphate - reduced => 2-C-methyl-D-erythritol 4-phosphate + Nicotinamide adenine dinucleotide phosphate | cytosol | 1.1.1.267 | - | -
2-C-methyl-D-erythritol 4-phosphate cytidylyltransferase | 2-C-methyl-D-erythritol 4-phosphate + CTP + proton => 4-(cytidine 5-diphospho)-2-C-methyl-D-erythritol + Diphosphate | cytosol | 2.7.7.60 | CN20_RS09240 | -
4-(cytidine 5-diphospho)-2-C-methyl-D-erythritol kinase | 4-(cytidine 5-diphospho)-2-C-methyl-D-erythritol + ATP => 2-phospho-4-(cytidine 5-diphospho)-2-C-methyl-D-erythritol + ADP + proton | cytosol | 2.7.1.148 | - | -
2-C-methyl-D-erythritol 2,4-cyclodiphosphate synthase | 2-phospho-4-(cytidine 5-diphospho)-2-C-methyl-D-erythritol => 2-C-methyl-D-erythritol 2,4-cyclodiphosphate + CMP | cytosol | 4.6.1.12 | - | -
2C-methyl-D-erythritol 2,4 cyclodiphosphate dehydratase | 2-C-methyl-D-erythritol 2,4-cyclodiphosphate + Nicotinamide adenine dinucleotide - reduced => 1-hydroxy-2-methyl-2-(E)-butenyl 4-diphosphate + Water + Nicotinamide adenine dinucleotide | cytosol | 1.17.7.1 | - | -
1-hydroxy-2-methyl-2-(E)-butenyl 4-diphosphate reductase (dmpp) | 1-hydroxy-2-methyl-2-(E)-butenyl 4-diphosphate + proton + Nicotinamide adenine dinucleotide - reduced => Dimethylallyl diphosphate + Water + Nicotinamide adenine dinucleotide | cytosol | 1.17.1.2 | - | -
prenyl transferase | Farnesyl diphosphate + 4 Isopentenyl diphosphate => all-trans-Heptaprenyl diphosphate + 4 Diphosphate | cytosol | 2.5.1.30 | - | -
all-trans-Heptaprenyltransferase | all-trans-Heptaprenyl diphosphate + Isopentenyl diphosphate => all-trans-Octaprenyl diphosphate + Diphosphate | cytosol | 2.5.1.90 | - | -